# Cardiolipin Biosynthesis CL(18:2(9Z,12Z)/20:0/20:3(8Z,11Z,14Z)/20:5(5Z,8Z,11Z,14Z,17Z)) (SMP0085375, PW086393)

Organism: Caenorhabditis elegans
Category: Metabolite Pathway / Metabolic

## Summary
Cardiolipin (CL) is an important component of the inner mitochondrial membrane where it constitutes about 20% of the total lipid composition. It is essential for the optimal function of numerous enzymes that are involved in mitochondrial energy metabolism (Wikipedia). Cardiolipin biosynthesis occurs mainly in the mitochondria, but there also exists an alternative synthesis route for CDP-diacylglycerol that takes place in the endoplasmic reticulum. This second route may supplement this pathway. All membrane-localized enzymes are coloured dark green in the image. First, dihydroxyacetone phosphate (or glycerone phosphate) from glycolysis is used by the cytosolic enzyme glycerol-3-phosphate dehydrogenase [NAD(+)] to synthesize sn-glycerol 3-phosphate. Second, the mitochondrial outer membrane enzyme glycerol-3-phosphate acyltransferase esterifies an acyl-group to the sn-1 position of sn-glycerol 3-phosphate to form 1-acyl-sn-glycerol 3-phosphate (lysophosphatidic acid or LPA). Third, the enzyme 1-acyl-sn-glycerol-3-phosphate acyltransferase converts LPA into phosphatidic acid (PA or 1,2-diacyl-sn-glycerol 3-phosphate) by esterifying an acyl-group to the sn-2 position of the glycerol backbone. PA is then transferred to the inner mitochondrial membrane to continue cardiolipin synthesis. Fourth, magnesium-dependent phosphatidate cytidylyltransferase catalyzes the conversion of PA into CDP-diacylglycerol. Fifth, CDP-diacylglycerol--glycerol-3-phosphate 3-phosphatidyltransferase synthesizes phosphatidylglycerophosphate (PGP). Sixth, phosphatidylglycerophosphatase and protein-tyrosine phosphatase dephosphorylates PGP to form phosphatidylglycerol (PG). Last, cardiolipin synthase catalyzes the synthesis of cardiolipin by transferring a phosphatidyl group from a second CDP-diacylglycerol to PG.

## Steps
1. NADH + Dihydroxyacetone phosphate + Hydrogen Ion => NAD + Glycerol 3-phosphate; catalysed by Glycerol-3-phosphate dehydrogenase [NAD(+)], cytoplasmic (gpdh-2)
2. Linoleoyl-CoA + Glycerol 3-phosphate => Coenzyme A + LPA(18:2(9Z,12Z)/0:0); catalysed by Probable glycerol-3-phosphate acyltransferase, mitochondrial (acl-6)
3. Eicosanoyl-CoA + LPA(18:2(9Z,12Z)/0:0) => Coenzyme A + PA(18:2(9Z,12Z)/20:0); catalysed by Putative 1-acyl-sn-glycerol-3-phosphate acyltransferase acl-1 (acl-1)
4. Transport: PA(18:2(9Z,12Z)/20:0) [Mitochondrial Outer Membrane] => PA(18:2(9Z,12Z)/20:0) [Mitochondrial Inner Membrane]
5. PA(18:2(9Z,12Z)/20:0) + Cytidine triphosphate => CDP-DG(18:2(9Z,12Z)/20:0) + Pyrophosphate; catalysed by Phosphatidate cytidylyltransferase (cdgs-1); EC 2.7.7.41
6. CDP-DG(18:2(9Z,12Z)/20:0) + Glycerol 3-phosphate => PGP(18:2(9Z,12Z)/20:0) + Cytidine monophosphate; catalysed by CDP-diacylglycerol--glycerol-3-phosphate 3-phosphatidyltransferase (pgs-1); EC 2.7.8.5
7. PGP(18:2(9Z,12Z)/20:0) + Water => PG(18:2(9Z,12Z)/20:0) + Phosphate; catalysed by Uncharacterized protein (F13D11.3)
8. PG(18:2(9Z,12Z)/20:0) + CDP-DG(20:3(8Z,11Z,14Z)/20:5(5Z,8Z,11Z,14Z,17Z)) => Cytidine monophosphate + CL(18:2(9Z,12Z)/20:0/20:3(8Z,11Z,14Z)/20:5(5Z,8Z,11Z,14Z,17Z)); catalysed by Probable cardiolipin synthase (CMP-forming) (crls-1)

## Linked pathways
Glycolysis via Dihydroxyacetone phosphate

## Proteins
Probable glycerol-3-phosphate dehydrogenase 2 (gpdh-2, P34517); Probable cardiolipin synthase (CMP-forming) (crls-1, O01916); Uncharacterized protein (F13D11.3, Q19388); CDP-diacylglycerol--glycerol-3-phosphate 3-phosphatidyltransferase (pgs-1, Q9BL79); Phosphatidate cytidylyltransferase (cdgs-1, P53439); Putative 1-acyl-sn-glycerol-3-phosphate acyltransferase acl-1 (acl-1, Q93841); Probable glycerol-3-phosphate acyltransferase, mitochondrial (acl-6, Q22949)

## Metabolites
CDP-DG(18:2(9Z,12Z)/20:0); CDP-DG(20:3(8Z,11Z,14Z)/20:5(5Z,8Z,11Z,14Z,17Z)); CL(18:2(9Z,12Z)/20:0/20:3(8Z,11Z,14Z)/20:5(5Z,8Z,11Z,14Z,17Z)); Coenzyme A; Cytidine monophosphate; Cytidine triphosphate; Dihydroxyacetone phosphate; Eicosanoyl-CoA; Glycerol 3-phosphate; Hydrogen Ion; LPA(18:2(9Z,12Z)/0:0); Linoleoyl-CoA; NAD; NADH; PA(18:2(9Z,12Z)/20:0); PG(18:2(9Z,12Z)/20:0); PGP(18:2(9Z,12Z)/20:0); Phosphate; Pyrophosphate; Water

## References
PMID 22409430, PMID 28978773, PMID 26121959, PMID 7906398, PMID 9851916, PMID 24449268